Methionine Metabolism in Agathobacter rectalis ATCC 33656
Subsystem of Eubacterium rectale ATCC 33656 (cgj-tang/MAMBO_MCMC_run), a genome-scale metabolic model of Agathobacter rectalis ATCC 33656. It holds 5 reactions and 9 genes.
The model file names no subsystems; reactions are grouped by the subsystem or pathway that their identifiers have in BiGG, VMH, KEGG or MetaCyc, so a group may be only a fragment of its pathway.

reaction | equation | compartment | EC | gene rule | PMID
O-acetylhomoserine (thiol)-lyase | O-Acetyl-L-homoserine + Hydrogen sulfide => acetate + H+ + L-homocysteine | cytosol | 2.5.1.49 | 657318.4.peg.1758 or 657318.4.peg.1771 or 657318.4.peg.759 | -
homoserine O-succinyltransferase | L-homoserine + Succinyl-CoA => CoA + O-Succinyl-L-homoserine | cytosol | 2.3.1.46 | 515619.16.peg.2027 | -
O-succinylhomoserine lyase (H2S), irreversible | Hydrogen sulfide + O-Succinyl-L-homoserine => H+ + L-homocysteine + Succinate | cytosol | 4.2.99.9 | 515619.16.peg.804 or 515619.16.peg.816 or 515619.16.peg.1301 | -
methionine adenosyltransferase | ATP + H2O + L-methionine => S-Adenosyl-L-methionine + phosphate + Diphosphate | cytosol | 1.1.1.40 | 515619.16.peg.420 | -
S-ribosylhomocysteine cleavage enzyme | S-Ribosyl-L-homocysteine => 4,5-dihydroxy-2,3-pentanedione + L-homocysteine | cytosol | 4.4.1.21 | 515619.16.peg.2372 | -

Genes: 657318.4.peg.1758, 657318.4.peg.1771, 657318.4.peg.759, 515619.16.peg.2027, 515619.16.peg.420, 515619.16.peg.2372, 515619.16.peg.804, 515619.16.peg.816, 515619.16.peg.1301